Cardiolipin Biosynthesis CL(20:4(5Z,8Z,11Z,14Z)/16:1(9Z)/22:5(7Z,10Z,13Z,16Z,19Z)/18:0) (SMP0236541)

Organism: Homo sapiens
Category: Metabolite Pathway / Metabolic

Description:
Cardiolipin (CL) is an important component of the inner mitochondrial membrane where it constitutes about 20% of the total lipid composition. It is essential for the optimal function of numerous enzymes that are involved in mitochondrial energy metabolism (Wikipedia). Cardiolipin biosynthesis occurs mainly in the mitochondria, but there also exists an alternative synthesis route for CDP-diacylglycerol that takes place in the endoplasmic reticulum. This second route may supplement this pathway. All membrane-localized enzymes are coloured dark green in the image. First, dihydroxyacetone phosphate (or glycerone phosphate) from glycolysis is used by the cytosolic enzyme glycerol-3-phosphate dehydrogenase [NAD(+)] to synthesize sn-glycerol 3-phosphate. Second, the mitochondrial outer membrane enzyme glycerol-3-phosphate acyltransferase esterifies an acyl-group to the sn-1 position of sn-glycerol 3-phosphate to form 1-acyl-sn-glycerol 3-phosphate (lysophosphatidic acid or LPA). Third, the enzyme 1-acyl-sn-glycerol-3-phosphate acyltransferase converts LPA into phosphatidic acid (PA or 1,2-diacyl-sn-glycerol 3-phosphate) by esterifying an acyl-group to the sn-2 position of the glycerol backbone. PA is then transferred to the inner mitochondrial membrane to continue cardiolipin synthesis. Fourth, magnesium-dependent phosphatidate cytidylyltransferase catalyzes the conversion of PA into CDP-diacylglycerol. Fifth, CDP-diacylglycerol--glycerol-3-phosphate 3-phosphatidyltransferase synthesizes phosphatidylglycerophosphate (PGP). Sixth, phosphatidylglycerophosphatase and protein-tyrosine phosphatase dephosphorylates PGP to form phosphatidylglycerol (PG). Last, cardiolipin synthase catalyzes the synthesis of cardiolipin by transferring a phosphatidyl group from a second CDP-diacylglycerol to PG. It requires a divalent metal cation cofactor.

Proteins:
Glycerol-3-phosphate dehydrogenase [NAD(+)], cytoplasmic (GPD1, P21695); 1-Acyl-sn-glycerol-3-phosphate acyltransferase epsilon (AGPAT5, Q9NUQ2); Phosphatidate cytidylyltransferase 2 (CDS2, O95674); CDP-diacylglycerol--glycerol-3-phosphate 3-phosphatidyltransferase, mitochondrial (PGS1, Q32NB8); Phosphatidylglycerophosphatase and protein-tyrosine phosphatase 1 (PTPMT1, Q8WUK0); Cardiolipin synthase (CRLS1, Q9UJA2); Glycerol-3-phosphate acyltransferase

Genes in the diagram:
GPAM

Metabolites:
Arachidonyl-CoA; CDP-DG(20:4(5Z,8Z,11Z,14Z)/16:1(9Z)); CDP-DG(22:5(7Z,10Z,13Z,16Z,19Z)/18:0); Coenzyme A; Cytidine monophosphate; Cytidine triphosphate; Dihydroxyacetone phosphate; Glycerol 3-phosphate; Hydrogen Ion; LysoPA(20:4(5Z,8Z,11Z,14Z)/0:0); NAD; NADH; PA(20:4(5Z,8Z,11Z,14Z)/16:1(9Z)); Palmitoleyl-CoA; PG(16:0/16:0); PGP(20:4(5Z,8Z,11Z,14Z)/16:1(9Z)); Phosphate; Pyrophosphate; Water

Reactions among these elements:
1. Dihydroxyacetone phosphate + NADH => Glycerol 3-phosphate + NAD; catalyst: Glycerol-3-phosphate dehydrogenase [NAD(+)], cytoplasmic (GPD1)
2. Arachidonyl-CoA + Glycerol 3-phosphate => Coenzyme A + LysoPA(20:4(5Z,8Z,11Z,14Z)/0:0); catalyst: Glycerol-3-phosphate acyltransferase (GPAM)
3. LysoPA(20:4(5Z,8Z,11Z,14Z)/0:0) + Palmitoleyl-CoA => PA(20:4(5Z,8Z,11Z,14Z)/16:1(9Z)) + Coenzyme A; catalyst: 1-Acyl-sn-glycerol-3-phosphate acyltransferase epsilon (AGPAT5)
4. Cytidine triphosphate + PA(20:4(5Z,8Z,11Z,14Z)/16:1(9Z)) => Pyrophosphate + CDP-DG(20:4(5Z,8Z,11Z,14Z)/16:1(9Z)); catalyst: Phosphatidate cytidylyltransferase 2 (CDS2)
5. CDP-DG(20:4(5Z,8Z,11Z,14Z)/16:1(9Z)) + Glycerol 3-phosphate => PGP(20:4(5Z,8Z,11Z,14Z)/16:1(9Z)) + Cytidine monophosphate; catalyst: CDP-diacylglycerol--glycerol-3-phosphate 3-phosphatidyltransferase, mitochondrial (PGS1)

References:
PMID 16678169, PMID 21173190, PMID 22409430, PMID 18238778, PMID 16460752, PMID 24549054, PMID 7772607, PMID 14702039, PMID 17974005